One subsystem of AGORA 1.03 Prevotella timonensis CRIS 5C-B1, a genome-scale metabolic model of Prevotella timonensis CRIS 5C-B1: 6 reactions and 6 genes.

1. Erythrose 4-phosphate dehydrogenase, EC 1.2.1.72
   D-Erythrose 4-phosphate + H2O + NAD+ <=> 4-Phospho-D-erythronate + 2 H+ + NADH  (cytosol)
   Genes: 679189.3.peg.59

2. Erythronate 4-phosphate (4per) dehydrogenase, EC 1.1.1.290
   4-Phospho-D-erythronate + NAD+ <=> H+ + NADH + 2-Oxo-3-hydroxy-4-phosphobutanoate  (cytosol)
   Genes: 679189.3.peg.2048 or 679189.3.peg.634

3. O-Phospho-4-hydroxy-L-threonine:2-oxoglutarate aminotransferase, EC 2.6.1.52
   L-glutamate(1-) + 2-Oxo-3-hydroxy-4-phosphobutanoate <=> 2-Oxoglutarate + O-Phospho-4-hydroxy-L-threonine  (cytosol)
   Genes: 679189.3.peg.22

4. NAD-dependent threonine 4-phosphate dehydrogenase
   NAD+ + O-Phospho-4-hydroxy-L-threonine <=> 2-Amino-3-oxo-4-phosphonooxybutyrate + H+ + NADH  (cytosol)
   Genes: ((g.2933.peg.1317)) or ((g.2933.peg.1317))

5. 4-hydroxythreonine-4-phosphate dehydrogenase
   2-Amino-3-oxo-4-phosphonooxybutyrate + H+ => 3-Amino-2-oxopropyl phosphate + CO2  (cytosol)
   Genes: g.2933.peg.1317

6. Pyridoxine biosynthesis glutamine amidotransferase
   Glyceraldehyde 3-phosphate + L-glutamine + D-ribulose 5-phosphate(2-) => L-glutamate(1-) + 3 H2O + H+ + phosphate + Pyridoxal 5-phosphate  (cytosol)
   Genes: 679189.3.peg.649

Subsystem: Vitamin B6 metabolism